Pantothenate and CoA biosynthesis in Alloalcanivorax dieselolei B5
Subsystem of KBase model GCF_000300005.1, a genome-scale metabolic model of Alloalcanivorax dieselolei B5. It holds 12 reactions and 13 genes.
The model file names no subsystems; reactions are grouped by the subsystem or pathway that their identifiers have in BiGG, VMH, KEGG or MetaCyc, so a group may be only a fragment of its pathway.

1. ATP:pantothenate 4'-phosphotransferase (rxn12510_c0), EC 2.7.1.33
   ATP + PAN <=> ADP + H+ + 4-phosphopantothenate  (cytosol)
   Genes: B5T_RS18875
   KEGG R03018

2. (R)-4'-Phosphopantothenate:L-cysteine ligase (rxn09177_c0), EC 6.3.2.5
   CTP + L-Cysteine + 4-phosphopantothenate => PPi + CMP + 2 H+ + (R)-4'-Phosphopantothenoyl-L-cysteine  (cytosol)
   Genes: B5T_RS00935
   KEGG R04231

3. N-[(R)-4'-Phosphopantothenoyl]-L-cysteine carboxy-lyase (rxn02341_c0), EC 4.1.1.36
   H+ + (R)-4'-Phosphopantothenoyl-L-cysteine => CO2 + Phosphopantetheine  (cytosol)
   Genes: B5T_RS00935
   KEGG R03269

4. ATP:pantetheine-4'-phosphate adenylyltransferase (rxn02175_c0), EC 2.7.7.3
   ATP + Phosphopantetheine <=> PPi + Dephospho-CoA  (cytosol)
   Genes: B5T_RS00170
   KEGG R03035

5. ATP:dephospho-CoA 3'-phosphotransferase (rxn00100_c0), EC 2.7.1.24
   ATP + Dephospho-CoA => ADP + CoA + H+  (cytosol)
   Genes: B5T_RS17185
   KEGG R00130

6. (R)-4'-Phosphopantothenate:L-cysteine ligase (rxn12512_c0), EC 6.3.2.5, 6.3.2.51
   ATP + L-Cysteine + 4-phosphopantothenate => PPi + AMP + 2 H+ + (R)-4'-Phosphopantothenoyl-L-cysteine  (cytosol)
   Genes: B5T_RS00935
   KEGG R04230

7. (R)-Pantoate:NADP+ 2-oxidoreductase (rxn01790_c0), EC 1.1.1.169
   NADP + Pantoate <=> NADPH + H+ + 2-Dehydropantoate  (cytosol)
   Genes: B5T_RS18270 or (B5T_RS17075 and B5T_RS08185)
   KEGG R02472

8. 5,10-Methylenetetrahydrofolate:3-methyl-2-oxobutanoate hydroxymethyltransferase (rxn00912_c0), EC 2.1.2.11
   H2O + 3-Methyl-2-oxobutanoate + 5-10-Methylenetetrahydrofolate <=> Tetrahydrofolate + 2-Dehydropantoate  (cytosol)
   Genes: B5T_RS13230 and B5T_RS19075
   KEGG R01226

9. 2,3-Dihydroxy-3-methylbutanoate:NADP+ oxidoreductase (isomerizing) (rxn02186_c0), EC 1.1.1.86
   NADPH + H+ + ALCTT <=> NADP + 2,3-Dihydroxy-isovalerate  (cytosol)
   Genes: B5T_RS18270
   KEGG R03051

10. 2,3-Dihydroxy-3-methylbutanoate hydro-lyase (rxn00898_c0), EC 4.2.1.9
   2,3-Dihydroxy-isovalerate => H2O + 3-Methyl-2-oxobutanoate  (cytosol)
   Genes: B5T_RS19835 and B5T_RS02475
   KEGG R01209

11. [Acyl-carrier-protein] 4'-pantetheine-phosphohydrolase (rxn06022_c0), EC 3.1.4.14
   H2O + ACP => 2 H+ + Phosphopantetheine + apo-ACP  (cytosol)
   Genes: B5T_RS04475
   KEGG R01623

12. CoA:apo-[acyl-carrier-protein] pantetheinephosphotransferase (rxn06023_c0), EC 2.7.8.-, 2.7.8.7
   CoA + apo-ACP <=> Adenosine 3-5-bisphosphate + ACP  (cytosol)
   Genes: B5T_RS04555
   KEGG R01625